One subsystem of AGORA2 Klebsiella pneumoniae UHKPC26, a genome-scale metabolic model of Klebsiella pneumoniae UHKPC26, version 2.01: 20 reactions and 33 genes.
Reactions are grouped by the subsystem they have in other AGORA2 strains.

1. acetyl-CoA C-acyltransferase (butanoyl-CoA) (r), EC 2.3.1.16
   Acetyl-CoA + Butanoyl-CoA <=> 3-Oxohexanoyl-CoA + CoA  (cytoplasm)
   Genes: HK34_RS19200 or HK34_RS00310 or HK34_RS08990 or WP_004151639.1 or HK34_RS12645 or HK34_RS16705 or WP_004151578.1 or WP_004151182.1 or HK34_RS16705 or HK34_RS19200 or HK34_RS08990 or HK34_RS00310 or WP_004152058.1 or HK34_RS12645 or WP_002916052.1 or HK34_RS02475 or WP_002913358.1 or WP_004151558.1

2. acetyl-CoA C-acyltransferase (hexanoyl-CoA) (r), EC 2.3.1.16
   Acetyl-CoA + Hexanoyl-CoA (n-C6:0CoA) <=> 3-Oxooctanoyl-CoA + CoA  (cytoplasm)
   Genes: HK34_RS12645 or HK34_RS16705 or HK34_RS19200 or HK34_RS08990 or HK34_RS00310 or WP_004151639.1

3. acetyl-CoA C-acyltransferase (octanoyl-CoA) (r), EC 2.3.1.16
   Acetyl-CoA + Octanoyl-CoA (n-C8:0CoA) <=> 3-Oxodecanoyl-CoA + CoA  (cytoplasm)
   Genes: WP_004151639.1 or HK34_RS00310 or HK34_RS08990 or HK34_RS19200 or HK34_RS16705 or HK34_RS12645

4. acetyl-CoA C-acyltransferase (decanoyl-CoA) (r), EC 2.3.1.16
   Acetyl-CoA + Decanoyl-CoA (n-C10:0CoA) <=> 3-Oxododecanoyl-CoA + CoA  (cytoplasm)
   Genes: HK34_RS19200 or HK34_RS08990 or HK34_RS00310 or WP_004151639.1 or HK34_RS12645 or HK34_RS16705

5. acetyl-CoA C-acyltransferase (dodecanoyl-CoA) (r), EC 2.3.1.16
   Acetyl-CoA + Dodecanoyl-CoA (n-C12:0CoA) <=> 3-Oxotetradecanoyl-CoA + CoA  (cytoplasm)
   Genes: HK34_RS12645 or HK34_RS16705 or HK34_RS19200 or HK34_RS00310 or HK34_RS08990 or WP_004151639.1

6. acetyl-CoA C-acyltransferase (tetradecanoyl-CoA) (r), EC 2.3.1.16
   Acetyl-CoA + Tetradecanoyl-CoA (n-C14:0CoA) <=> 3-oxopalmitoyl-CoA(4-) + CoA  (cytoplasm)
   Genes: HK34_RS19200 or HK34_RS08990 or HK34_RS00310 or WP_004151639.1 or HK34_RS12645 or HK34_RS16705

7. O-Acylcarnitine acylhydrolase
   H2O + O-Acylcarnitine <=> R total + L-Carnitine + H+  (cytoplasm)
   Genes: WP_002886900.1 or HK34_RS25205 or WP_002895166.1

8. Acylcoa Hydrolase, Cis, Cis-11, 14-Eicosadienoyl Coenzyme A
   cis,cis-11,14-eicosadienoyl-CoA + H2O => CoA + Cis,Cis-11,14-Eicosadienoic Acid + H+  (cytoplasm)
   Genes: WP_004151123.1 or HK34_RS14970

9. (13Z,16Z)-Docosadi-13,16-enoyl-CoA hydrolase
   (13Z,16Z)-Docosadi-13,16-enoyl-CoA + H2O <=> CoA + 13,16-Docosadienoic acid + 2 H+  (cytoplasm)
   Genes: HK34_RS14970 or WP_004151123.1

10. fatty-acyl-ACP hydrolase, EC 3.1.2.21
   H2O + Octanoyl-ACP (n-C8:0ACP) => acyl carrier protein + H+ + octanoate (n-C8:0)  (cytoplasm)
   Genes: WP_004151123.1 or HK34_RS14970

11. Acetyl Coenzyme A Acp Transacylase, EC 2.3.1.38
   acyl carrier protein + Acetyl-CoA <=> Acetyl-ACP + CoA  (cytoplasm)
   Genes: HK34_RS03220 and (HK34_RS06450 or HK34_RS03240)

12. fatty-acyl-ACP hydrolase
   Decanoyl-ACP (n-C10:0ACP) + H2O <=> acyl carrier protein + caprate + H+  (cytoplasm)
   Genes: WP_004151123.1 or HK34_RS14970

13. Malonyl Coenzyme A-Acp Transacylase, EC 2.3.1.85
   acyl carrier protein + Malonyl-CoA <=> CoA + Malonyl-[acyl-carrier protein]  (cytoplasm)
   Genes: HK34_RS23745 or HK34_RS03225 or WP_002899289.1

14. (3S)-3-Hydroxyacyl-CoA:NAD+ oxidoreductase
   (S)-3-Hydroxyacyl-CoA + NAD+ <=> 3-Oxoacyl-CoA + H+ + NADH  (cytoplasm)
   Genes: WP_071526697.1 or HK34_RS08985 or HK34_RS12640 or HK34_RS16710

15. (S)-3-Hydroxybutanoyl-CoA:NADP+ oxidoreductase
   3-Hydroxybutanoyl-CoA + NADP+ <=> Acetoacetyl-CoA + 2 H+ + NADPH  (cytoplasm)
   Genes: WP_004151181.1 or HK34_RS08985

16. Palmitoyl Coenzyme A Hydrolase, EC 3.1.2.2
   clupanodonyl CoA + H2O => clupanodonic acid + CoA + H+  (cytoplasm)
   Genes: HK34_RS14970 or WP_004151123.1

17. Palmitoyl Coenzyme A Hydrolase, EC 3.1.2.2
   11Z,14Z,17Z-Eicosatrienoyl Coenzyme A + H2O => 11,14,17-Eicosatrienoic acid + CoA + H+  (cytoplasm)
   Genes: HK34_RS14970 or WP_004151123.1

18. Palmitoyl Coenzyme A Hydrolase, EC 3.1.2.2
   adrenyl coenzyme A + H2O => adrenic acid + CoA + H+  (cytoplasm)
   Genes: HK34_RS14970 or WP_004151123.1

19. (9S,10S)-10-hydroxy-9-(phosphonooxy)octadecanoate phosphohydrolase
   H2O + (9S,10S)-10-Hydroxy-9-(phosphonooxy)octadecanoate <=> (9S,10S)-9,10-Dihydroxyoctadecanoate + H+ + phosphate  (cytoplasm)
   Genes: WP_004151656.1

20. Palmitoyl-CoA:retinol O-acyltransferase
   O2 + Palmitoyl-CoA (n-C16:0CoA) + All-trans-Retinol => Retinyl Palmitate + CoA + H2O  (cytoplasm)
   Genes: WP_002913722.1 or HK34_RS12460 or WP_002913196.1

Subsystem: Fatty acid oxidation